# Cardiolipin Biosynthesis CL(16:0/20:5(5Z,8Z,11Z,14Z,17Z)/20:4(5Z,8Z,11Z,14Z)/22:5(7Z,10Z,13Z,16Z,19Z)) (SMP0282018)

Organism: Mus musculus
Category: Metabolite Pathway / Metabolic

## Reactions among these elements
1. Dihydroxyacetone phosphate + NADH => Glycerol 3-phosphate + NAD; catalyst: Glycerol-3-phosphate dehydrogenase [NAD(+)], cytoplasmic (Gpd1)
2. CDP-DG(16:0/20:5(5Z,8Z,11Z,14Z,17Z)) + Glycerol 3-phosphate => PGP(16:0/20:5(5Z,8Z,11Z,14Z,17Z)) + Cytidine monophosphate; catalyst: CDP-diacylglycerol--glycerol-3-phosphate 3-phosphatidyltransferase, mitochondrial
3. LysoPA(16:0/0:0) + Eicosapentaenoyl-CoA => Coenzyme A + PA(16:0/20:5(5Z,8Z,11Z,14Z,17Z)); catalyst: 1-Acyl-sn-glycerol-3-phosphate acyltransferase epsilon

## Proteins
Glycerol-3-phosphate dehydrogenase [NAD(+)], cytoplasmic (Gpd1, P13707); Glycerol-3-phosphate dehydrogenase [NAD(+)], cytoplasmic (Gpd1, Q5DTS5); 1-Acyl-sn-glycerol-3-phosphate acyltransferase epsilon (Agpat5, Q9D1E8); 1-acyl-sn-glycerol-3-phosphate acyltransferase epsilon (Agpat5, Q8CGN6); Phosphatidate cytidylyltransferase 2 (Cds2, Q99L43); Phosphatidate cytidylyltransferase 2 (Cds2, Q6NSU1); CDP-diacylglycerol--glycerol-3-phosphate 3-phosphatidyltransferase, mitochondrial (Pgs1, Q8BHF7); CDP-diacylglycerol--glycerol-3-phosphate 3-phosphatidyltransferase, mitochondrial (Pgs1, Q8R4R7); Phosphatidylglycerophosphatase and protein-tyrosine phosphatase 1 (Ptpmt1, Q66GT5); Phosphatidylglycerophosphatase and protein-tyrosine phosphatase 1 (Ptpmt1, Q9D622); Glycerol-3-phosphate acyltransferase; Cardiolipin synthase

## Genes in the diagram
Gpam, Crls1

## Metabolites
CDP-DG(16:0/20:5(5Z,8Z,11Z,14Z,17Z)); CDP-DG(20:4(5Z,8Z,11Z,14Z)/22:5(7Z,10Z,13Z,16Z,19Z)); Coenzyme A; Cytidine monophosphate; Cytidine triphosphate; Dihydroxyacetone phosphate; Eicosapentaenoyl-CoA; Glycerol 3-phosphate; Hydrogen Ion; LysoPA(16:0/0:0); NAD; NADH; PA(16:0/20:5(5Z,8Z,11Z,14Z,17Z)); PG(16:0/16:0); PGP(16:0/20:5(5Z,8Z,11Z,14Z,17Z)); Phosphate; Pyrophosphate; Water

## Description
Cardiolipin (CL) is an important component of the inner mitochondrial membrane where it constitutes about 20% of the total lipid composition. It is essential for the optimal function of numerous enzymes that are involved in mitochondrial energy metabolism (Wikipedia). Cardiolipin biosynthesis occurs mainly in the mitochondria, but there also exists an alternative synthesis route for CDP-diacylglycerol that takes place in the endoplasmic reticulum. This second route may supplement this pathway. All membrane-localized enzymes are coloured dark green in the image. First, dihydroxyacetone phosphate (or glycerone phosphate) from glycolysis is used by the cytosolic enzyme glycerol-3-phosphate dehydrogenase [NAD(+)] to synthesize sn-glycerol 3-phosphate. Second, the mitochondrial outer membrane enzyme glycerol-3-phosphate acyltransferase esterifies an acyl-group to the sn-1 position of sn-glycerol 3-phosphate to form 1-acyl-sn-glycerol 3-phosphate (lysophosphatidic acid or LPA). Third, the enzyme 1-acyl-sn-glycerol-3-phosphate acyltransferase converts LPA into phosphatidic acid (PA or 1,2-diacyl-sn-glycerol 3-phosphate) by esterifying an acyl-group to the sn-2 position of the glycerol backbone. PA is then transferred to the inner mitochondrial membrane to continue cardiolipin synthesis. Fourth, magnesium-dependent phosphatidate cytidylyltransferase catalyzes the conversion of PA into CDP-diacylglycerol. Fifth, CDP-diacylglycerol--glycerol-3-phosphate 3-phosphatidyltransferase synthesizes phosphatidylglycerophosphate (PGP). Sixth, phosphatidylglycerophosphatase and protein-tyrosine phosphatase dephosphorylates PGP to form phosphatidylglycerol (PG). Last, cardiolipin synthase catalyzes the synthesis of cardiolipin by transferring a phosphatidyl group from a second CDP-diacylglycerol to PG. It requires a divalent metal cation cofactor.

## References
PMID 3027100, PMID 3755721, PMID 3015943, PMID 1721057, PMID 16682971, PMID 16141072